Cardiolipin Biosynthesis CL(13:0/i-18:0/i-21:0/i-21:0) (PW200230)

Organism: Homo sapiens
Category: Metabolic

Summary
Cardiolipin (CL) is an important component of the inner mitochondrial membrane where it constitutes about 20% of the total lipid composition. It is essential for the optimal function of numerous enzymes that are involved in mitochondrial energy metabolism (Wikipedia). Cardiolipin biosynthesis occurs mainly in the mitochondria, but there also exists an alternative synthesis route for CDP-diacylglycerol that takes place in the endoplasmic reticulum. This second route may supplement this pathway. All membrane-localized enzymes are coloured dark green in the image. First, dihydroxyacetone phosphate (or glycerone phosphate) from glycolysis is used by the cytosolic enzyme glycerol-3-phosphate dehydrogenase [NAD(+)] to synthesize sn-glycerol 3-phosphate. Second, the mitochondrial outer membrane enzyme glycerol-3-phosphate acyltransferase esterifies an acyl-group to the sn-1 position of sn-glycerol 3-phosphate to form 1-acyl-sn-glycerol 3-phosphate (lysophosphatidic acid or LPA). Third, the enzyme 1-acyl-sn-glycerol-3-phosphate acyltransferase converts LPA into phosphatidic acid (PA or 1,2-diacyl-sn-glycerol 3-phosphate) by esterifying an acyl-group to the sn-2 position of the glycerol backbone. PA is then transferred to the inner mitochondrial membrane to continue cardiolipin synthesis. Fourth, magnesium-dependent phosphatidate cytidylyltransferase catalyzes the conversion of PA into CDP-diacylglycerol. Fifth, CDP-diacylglycerol--glycerol-3-phosphate 3-phosphatidyltransferase synthesizes phosphatidylglycerophosphate (PGP). Sixth, phosphatidylglycerophosphatase and protein-tyrosine phosphatase dephosphorylates PGP to form phosphatidylglycerol (PG). Last, cardiolipin synthase catalyzes the synthesis of cardiolipin by transferring a phosphatidyl group from a second CDP-diacylglycerol to PG. It requires a divalent metal cation cofactor.

Reactions among these elements
1. Dihydroxyacetone phosphate + NADH => Glycerol 3-phosphate + NAD; catalyst: Glycerol-3-phosphate dehydrogenase [NAD(+)], cytoplasmic (GPD1)

Proteins
Glycerol-3-phosphate dehydrogenase [NAD(+)], cytoplasmic (GPD1, P21695); 1-Acyl-sn-glycerol-3-phosphate acyltransferase epsilon (AGPAT5, Q9NUQ2); Phosphatidate cytidylyltransferase 2 (CDS2, O95674); CDP-diacylglycerol--glycerol-3-phosphate 3-phosphatidyltransferase, mitochondrial (PGS1, Q32NB8); Phosphatidylglycerophosphatase and protein-tyrosine phosphatase 1 (PTPMT1, Q8WUK0); Cardiolipin synthase (CRLS1, Q9UJA2); Glycerol-3-phosphate acyltransferase

Genes in the diagram
GPAM

Metabolites
CDP-DG(i-21:0/i-21:0); Coenzyme A; Cytidine monophosphate; Cytidine triphosphate; Dihydroxyacetone phosphate; Glycerol 3-phosphate; Hydrogen Ion; Isooctadecanoyl-CoA; NAD; NADH; PG(16:0/16:0); Phosphate; Pyrophosphate; Tridecanoyl-CoA; Water

References
PMID 16678169, PMID 21173190, PMID 22409430, PMID 18238778, PMID 16460752